AGORA2 Acinetobacter sp RUH2624: Ubiquinone and other terpenoid-quinone biosynthesis
Organism: Acinetobacter sp RUH2624
22 reactions and 7 genes.

reaction | equation | compartment | EC | gene rule | PMID
2OMMBOX: oxidoreductase | 2-Octaprenyl-3-methyl-6-methoxy-1,4-benzoquinone + Nicotinamide adenine dinucleotide phosphate - reduced + O2 → Water + Nicotinamide adenine dinucleotide phosphate + 2-Octaprenyl-3-methyl-5-hydroxy-6-methoxy-1,4-benzoquinone | cytosol | 1.14.13.- | HMPREF0014_RS08320 | -
DMQMT2: 3-demethylubiquinone-9 3-o-methyltransferase | S-Adenosyl-L-methionine + 2-Octaprenyl-3-methyl-5-hydroxy-6-methoxy-1,4-benzoquinone ⇌ S-Adenosyl-L-homocysteine + Ubiquinone-8 | cytosol | 2.1.1.64 | HMPREF0014_RS21385 | -
AMMQT7rev: S-adenosylmethione:2-demthylmenaquinone methyltransferase (menaquinone 7), reversed | S-Adenosyl-L-homocysteine + proton + Menaquinone 7 → 2-Demethylmenaquinone 7 + S-Adenosyl-L-methionine | cytosol | 2.1.1.163 | - | -
DHNAOT7: 1,4-dihydroxy-2-naphthoate polyprenyltransferase | 2-Demethylmenaquinone 7 + Carbon dioxide + Nicotinamide adenine dinucleotide - reduced + Diphosphate → 1,4-Dihydroxy-2-naphthoate + all-trans-Heptaprenyl diphosphate + Nicotinamide adenine dinucleotide | cytosol | 2.5.1.74 | - | -
DHNAOT4: 1,4-dihydroxy-2-naphthoate octaprenyltransferase | 1,4-Dihydroxy-2-naphthoate + proton + all-trans-Octaprenyl diphosphate → 2-Demethylmenaquinol 8 + Carbon dioxide + Diphosphate | cytosol | 2.5.1.74 | - | -
AMMQLT8: S-adenosylmethione:2-demthylmenaquinole methyltransferase (menaquinone 8) | 2-Demethylmenaquinol 8 + S-Adenosyl-L-methionine → S-Adenosyl-L-homocysteine + proton + Menaquinol 8 | cytosol | 2.1.1.163 | - | -
DMQMT: 3-Dimethylubiquinonol 3-methyltransferase | 2-Octaprenyl-3-methyl-5-hydroxy-6-methoxy-1,4-benzoquinol + S-Adenosyl-L-methionine → S-Adenosyl-L-homocysteine + proton + Ubiquinol-8 | cytosol | 2.1.1.64 | - | -
OHPHM: 2-octaprenyl-6-hydroxyphenol methylase | 2-Octaprenyl-6-hydroxyphenol + S-Adenosyl-L-methionine → 2-Octaprenyl-6-methoxyphenol + S-Adenosyl-L-homocysteine + proton | cytosol | 2.1.1.222, 2.1.1.64 | HMPREF0014_RS21385 | -
2OMPHH: 2-octaprenyl-6-methoxyphenol hydroxylase | 2-Octaprenyl-6-methoxyphenol + O2 → 2-Octaprenyl-6-methoxy-1,4-benzoquinone + Water | cytosol | 1.14.13.- | HMPREF0014_RS08315 | -
OMPHHX3: 2-octaprenyl-6-methoxyphenol hydroxylase (anaerobic) | 2-Octaprenyl-6-methoxyphenol + 2 ATP + 3 Water + Nicotinamide adenine dinucleotide → 2-Octaprenyl-6-methoxy-1,4-benzoquinol + 2 ADP + 3 proton + Nicotinamide adenine dinucleotide - reduced + 2 hydrogenphosphate | cytosol | 1.14.13.- | - | -
OMBZLM: 2-Octaprenyl-6-methoxy-benzoquinol methylase | 2-Octaprenyl-6-methoxy-1,4-benzoquinol + S-Adenosyl-L-methionine → 2-Octaprenyl-3-methyl-6-methoxy- 1,4-benzoquinol + S-Adenosyl-L-homocysteine + proton | cytosol | 2.1.1.201 | - | -
OMMBLHX3: 2-Octaprenyl-3-methyl-6-methoxy-1,4-benzoquinol hydroxylase (anaerobic) | 2-Octaprenyl-3-methyl-6-methoxy- 1,4-benzoquinol + 2 ATP + 3 Water + Nicotinamide adenine dinucleotide → 2-Octaprenyl-3-methyl-5-hydroxy-6-methoxy-1,4-benzoquinol + 2 ADP + 3 proton + Nicotinamide adenine dinucleotide - reduced + 2 hydrogenphosphate | cytosol | 1.14.13.- | - | -
CHRPL: Chorismate pyruvate lyase | chorismate → 4-hydroxybenzoate + Pyruvate | cytosol | 4.1.3.40 | HMPREF0014_RS15675 | -
HBZOPT: Hydroxybenzoate octaprenyltransferase | 4-hydroxybenzoate + all-trans-Octaprenyl diphosphate → 3-Octaprenyl-4-hydroxybenzoate + Diphosphate | cytosol | 2.5.1.39 | HMPREF0014_RS15670 | -
OPHBDC: Octaprenyl-hydroxybenzoate decarboxylase | 3-Octaprenyl-4-hydroxybenzoate + proton → 2-Octaprenylphenol + Carbon dioxide | cytosol | 4.1.1.- | - | -
NOPHMO: R04987 | 2-Octaprenylphenol + proton + Nicotinamide adenine dinucleotide phosphate - reduced + O2 → 2-Octaprenyl-6-hydroxyphenol + Water + Nicotinamide adenine dinucleotide phosphate | cytosol | 1.14.13.- | HMPREF0014_RS23530 | -
OPHHX3: 2-Octaprenylphenol hydroxylase (anaerobic) | 2-Octaprenylphenol + 2 ATP + 3 Water + Nicotinamide adenine dinucleotide → 2-Octaprenyl-6-hydroxyphenol + 2 ADP + 3 proton + Nicotinamide adenine dinucleotide - reduced + 2 hydrogenphosphate | cytosol | - | - | -
2S6HCC: 2 succinyl 6 hydroxy 2 4 cyclohexadiene 1 carboxylate synthase | 2-Oxoglutarate + proton + Isochorismate ⇌ 2-Succinyl-6-hydroxy-2,4-cyclohexadiene-1-carboxylate + Carbon dioxide + Pyruvate | cytosol | 4.2.99.20, 2.2.1.9 | - | -
SUCBZS: O-succinylbenzoate-CoA synthase | 2-Succinyl-6-hydroxy-2,4-cyclohexadiene-1-carboxylate → Water + o-Succinylbenzoate | cytosol | 4.2.1.- | - | -
SUCBZL: o-succinylbenzoate-CoA ligase | ATP + Coenzyme A + o-Succinylbenzoate → AMP + Diphosphate + O-Succinylbenzoyl-CoA | cytosol | 6.2.1.26 | - | -
NPHS: naphthoate synthase | O-Succinylbenzoyl-CoA → Coenzyme A + 1,4-Dihydroxy-2-naphthoate | cytosol | 4.1.3.36 | - | -
ICHORS: isochorismate synthase | chorismate ⇌ Isochorismate | cytosol | 5.4.99.6 | HMPREF0014_RS11930 | -

Genes: HMPREF0014_RS08320, HMPREF0014_RS08315, HMPREF0014_RS15675, HMPREF0014_RS21385, HMPREF0014_RS15670, HMPREF0014_RS11930, HMPREF0014_RS23530